cleanWorkspace (franciscozorrilla/Chalmers-iGEM2018): C5-Branched dibasic acid metabolism
Organism: an organism or community that the file does not name
3 reactions and 4 genes.

1. 2-aceto-2-hydroxybutanoate synthase, EC 2.2.1.6
   2-oxobutanoate + H+ + pyruvate => (S)-2-acetyl-2-hydroxybutanoate + carbon dioxide  (system)
   Genes: KQC41862.1 or (KQC45275.1 and KQC41862.1)
   Note: Included by getModelFromHomology

2. 3-isopropylmalate dehydrogenase, EC 1.1.1.85
   (2R,3S)-3-isopropylmalate + NAD => (2S)-2-isopropyl-3-oxosuccinate + H+ + NADH  (system)
   Genes: KQC45281.1 or KQC45797.1
   Note: Included by getModelFromHomology

3. acetolactate synthase, EC 2.2.1.6
   H+ + 2 pyruvate => 2-acetyllactic acid + carbon dioxide  (system)
   Genes: KQC41862.1 or (KQC45275.1 and KQC41862.1)
   Note: Included by getModelFromHomology